A KEGG organism pathway
Organism: Bacillus velezensis TrigoCor1448 (Prokaryotes > Bacteria > Bacilli > Bacillus)
Derived from the reference map by orthology, which does not show that the pathway is active here.

## Reaction sequence 1 (genes listed for only part of it)
1. Pimeloyl-[acyl-carrier protein] => 8-Amino-7-oxononanoate. Pimeloyl-[acyl-carrier protein] + L-Alanine <=> 8-Amino-7-oxononanoate + Acyl-carrier protein + CO2 (R10124, EC 2.3.1.47). Catalysed by 8-amino-7-oxononanoate synthase: AJ82_10380.
2. New starting compound: Pimeloyl-CoA => 8-Amino-7-oxononanoate. Pimeloyl-CoA + L-Alanine <=> 8-Amino-7-oxononanoate + CoA + CO2 (R03210, EC 2.3.1.47). Catalysed by 8-amino-7-oxononanoate synthase: AJ82_10380.
3. 8-Amino-7-oxononanoate => 7,8-Diaminononanoate. Reaction R03231. No gene is listed for this step.
* Alternative to step 3: 8-Amino-7-oxononanoate => 7,8-Diaminononanoate. L-Lysine + 8-Amino-7-oxononanoate <=> L-2-Aminoadipate 6-semialdehyde + 7,8-Diaminononanoate (R10699, EC 2.6.1.105). Catalysed by lysine---8-amino-7-oxononanoate aminotransferase: AJ82_10385.
4. 7,8-Diaminononanoate => Dethiobiotin. ATP + 7,8-Diaminononanoate + CO2 <=> ADP + Orthophosphate + Dethiobiotin (R03182, EC 6.3.3.3). Catalysed by dethiobiotin synthetase: AJ82_10375.
5. Dethiobiotin => Biotin. Dethiobiotin + Sulfur donor + 2 S-Adenosyl-L-methionine + 2 e- + 2 H+ <=> Biotin + 2 L-Methionine + 2 5'-Deoxyadenosine (R01078, EC 2.8.1.6). Catalysed by biotin synthase: AJ82_10370.

## Reaction sequence 2 (genes listed for only part of it)
1. Malonyl-[acyl-carrier protein] => Malonyl-[acp] methyl ester. Reaction R09543. No gene is listed for this step.
2. Malonyl-[acp] methyl ester => 3-Ketoglutaryl-[acp] methyl ester. Malonyl-[acp] methyl ester + Malonyl-[acyl-carrier protein] <=> 3-Ketoglutaryl-[acp] methyl ester + CO2 + Acyl-carrier protein (R10115, EC 2.3.1.179). Catalysed by 3-oxoacyl-[acyl-carrier-protein] synthase II: AJ82_03355, AJ82_06375.
3. 3-Ketoglutaryl-[acp] methyl ester => 3-Hydroxyglutaryl-[acp] methyl ester. 3-Ketoglutaryl-[acp] methyl ester + NADPH + H+ <=> 3-Hydroxyglutaryl-[acp] methyl ester + NADP+ (R10116, EC 1.1.1.100). Catalysed by 3-oxoacyl-[acyl-carrier protein] reductase: AJ82_09005, AJ82_09500, AJ82_12490, fabG (AJ82_14945).
4. 3-Hydroxyglutaryl-[acp] methyl ester => Enoylglutaryl-[acp] methyl ester. 3-Hydroxyglutaryl-[acp] methyl ester <=> Enoylglutaryl-[acp] methyl ester + H2O (R10117, EC 4.2.1.59). Catalysed by 3-hydroxyacyl-[acyl-carrier-protein] dehydratase: AJ82_02350, AJ82_18940.
5. Enoylglutaryl-[acp] methyl ester => Glutaryl-[acp] methyl ester. Enoylglutaryl-[acp] methyl ester + NADPH + H+ <=> Glutaryl-[acp] methyl ester + NADP+ (R10118, EC 1.3.1.10). Catalysed by enoyl-[acyl-carrier protein] reductase I: AJ82_06590.
6. Glutaryl-[acp] methyl ester => 3-Ketopimeloyl-[acp] methyl ester. Glutaryl-[acp] methyl ester + Malonyl-[acyl-carrier protein] <=> 3-Ketopimeloyl-[acp] methyl ester + CO2 + Acyl-carrier protein (R10119, EC 2.3.1.179). Catalysed by 3-oxoacyl-[acyl-carrier-protein] synthase II: AJ82_03355, AJ82_06375.
7. 3-Ketopimeloyl-[acp] methyl ester => 3-Hydroxypimeloyl-[acp] methyl ester. 3-Ketopimeloyl-[acp] methyl ester + NADPH + H+ <=> 3-Hydroxypimeloyl-[acp] methyl ester + NADP+ (R10120, EC 1.1.1.100). Catalysed by 3-oxoacyl-[acyl-carrier protein] reductase: AJ82_09005, AJ82_09500, AJ82_12490, fabG.
8. 3-Hydroxypimeloyl-[acp] methyl ester => Enoylpimeloyl-[acp] methyl ester. 3-Hydroxypimeloyl-[acp] methyl ester <=> Enoylpimeloyl-[acp] methyl ester + H2O (R10121, EC 4.2.1.59). Catalysed by 3-hydroxyacyl-[acyl-carrier-protein] dehydratase: AJ82_02350, AJ82_18940.
9. Enoylpimeloyl-[acp] methyl ester => Pimeloyl-[acyl-carrier protein] methyl ester. Enoylpimeloyl-[acp] methyl ester + NADPH + H+ <=> Pimeloyl-[acyl-carrier protein] methyl ester + NADP+ (R10122, EC 1.3.1.10). Catalysed by enoyl-[acyl-carrier protein] reductase I: AJ82_06590.
10. Pimeloyl-[acyl-carrier protein] methyl ester => Pimeloyl-[acyl-carrier protein]. Reaction R09725. No gene is listed for this step.

## Further reactions
* Pimelate => Pimeloyl-CoA. ATP + Pimelate + CoA <=> AMP + Diphosphate + Pimeloyl-CoA (R03209, EC 6.2.1.14). Catalysed by 6-carboxyhexanoate--CoA ligase: AJ82_10390.
* Long-chain acyl-[acyl-carrier protein] => Pimeloyl-[acyl-carrier protein]. Long-chain acyl-[acyl-carrier protein] + 2 Reduced flavodoxin + 3 Oxygen <=> Pimeloyl-[acyl-carrier protein] + n-Alkanal + 2 Oxidized flavodoxin + 3 H2O (R10123, EC 1.14.14.46). Catalysed by pimeloyl-[acyl-carrier protein] synthase: AJ82_10365.
* 8-Amino-7-(carboxyamino)nonanoate => Dethiobiotin. 8-Amino-7-(carboxyamino)nonanoate + ATP <=> Dethiobiotin + ADP + Orthophosphate (R12934, EC 6.3.3.3). Catalysed by dethiobiotin synthetase: AJ82_10375.
* Biotin => Biotinyl-5'-AMP. ATP + Biotin <=> Diphosphate + Biotinyl-5'-AMP (R01074, EC 6.3.4.15). Catalysed by BirA family transcriptional regulator, biotin operon repressor / biotin---[acetyl-CoA-carboxylase] ligase: AJ82_11695.
* Biotinyl-5'-AMP => Holo-[carboxylase]. Biotinyl-5'-AMP + Apo-[carboxylase] <=> AMP + Holo-[carboxylase] (R05145, EC 6.3.4.15). Catalysed by BirA family transcriptional regulator, biotin operon repressor / biotin---[acetyl-CoA-carboxylase] ligase: AJ82_11695.

Name of this pathway: Biotin metabolism - Bacillus velezensis TrigoCor1448
KEGG pathway bamt00780
Class: Metabolism > Metabolism of cofactors and vitamins

## Modules complete in this genome
* Biotin biosynthesis, pimeloyl-ACP/CoA => biotin (M00123)
* Biotin biosynthesis, BioI pathway, long-chain-acyl-ACP => pimeloyl-ACP => biotin (M00573)
* Biotin biosynthesis, BioW pathway, pimelate => pimeloyl-CoA => biotin (M00577)
